A KEGG organism pathway
Organism: Leclercia sp. W6 (Prokaryotes > Bacteria > Enterobacteria > Leclercia)
Genes are placed on KEGG's reference pathway by orthology. The organism may not use every step.

[Reaction sequence 1]
1. Pyruvate => (S)-2-Acetolactate. (S)-2-Acetolactate + CO2 <=> 2 Pyruvate (R00226, EC 2.2.1.6). Catalysed by acetolactate synthase I/II/III large subunit: DVA43_14105, DVA43_17735, DVA43_18720, DVA43_22595; acetolactate synthase I/III small subunit: DVA43_14100, DVA43_17730; acetolactate synthase II small subunit: DVA43_18725.
2. (S)-2-Acetolactate <=> 3-Hydroxy-3-methyl-2-oxobutanoic acid (R05071, EC 1.1.1.86). Catalysed by ketol-acid reductoisomerase: DVA43_18750.
3. 3-Hydroxy-3-methyl-2-oxobutanoic acid => (R)-2,3-Dihydroxy-3-methylbutanoate. (R)-2,3-Dihydroxy-3-methylbutanoate + NADP+ <=> 3-Hydroxy-3-methyl-2-oxobutanoic acid + NADPH + H+ (R04440, EC 1.1.1.86). Catalysed by ketol-acid reductoisomerase: DVA43_18750.
  Alternative to steps 2-3: (S)-2-Acetolactate => (R)-2,3-Dihydroxy-3-methylbutanoate. (R)-2,3-Dihydroxy-3-methylbutanoate + NADP+ <=> (S)-2-Acetolactate + NADPH + H+ (R04439, EC 1.1.1.86). Catalysed by ketol-acid reductoisomerase: DVA43_18750.
4. (R)-2,3-Dihydroxy-3-methylbutanoate => 3-Methyl-2-oxobutanoic acid. (R)-2,3-Dihydroxy-3-methylbutanoate <=> 3-Methyl-2-oxobutanoic acid + H2O (R04441, EC 4.2.1.9). Catalysed by dihydroxy-acid dehydratase: DVA43_18735.
5. 3-Methyl-2-oxobutanoic acid <=> L-Valine. L-Valine + 2-Oxoglutarate <=> 3-Methyl-2-oxobutanoic acid + L-Glutamate (R01214, EC 2.6.1.42). Catalysed by branched-chain amino acid aminotransferase: ilvE (DVA43_18730).
6. New starting compound: 2-Oxobutanoate => (S)-2-Aceto-2-hydroxybutanoate. Pyruvate + 2-Oxobutanoate <=> (S)-2-Aceto-2-hydroxybutanoate + CO2 (R08648, EC 2.2.1.6). Catalysed by acetolactate synthase I/II/III large subunit: DVA43_14105, DVA43_17735, DVA43_18720, DVA43_22595; acetolactate synthase I/III small subunit: DVA43_14100, DVA43_17730; acetolactate synthase II small subunit: DVA43_18725.
7. (S)-2-Aceto-2-hydroxybutanoate <=> (R)-3-Hydroxy-3-methyl-2-oxopentanoate (R05069, EC 1.1.1.86). Catalysed by ketol-acid reductoisomerase: DVA43_18750.
8. (R)-3-Hydroxy-3-methyl-2-oxopentanoate => (R)-2,3-Dihydroxy-3-methylpentanoate. (R)-2,3-Dihydroxy-3-methylpentanoate + NADP+ <=> (R)-3-Hydroxy-3-methyl-2-oxopentanoate + NADPH + H+ (R05068, EC 1.1.1.86). Catalysed by ketol-acid reductoisomerase: DVA43_18750.
9. (R)-2,3-Dihydroxy-3-methylpentanoate => (S)-3-Methyl-2-oxopentanoic acid. (R)-2,3-Dihydroxy-3-methylpentanoate <=> (S)-3-Methyl-2-oxopentanoic acid + H2O (R05070, EC 4.2.1.9). Catalysed by dihydroxy-acid dehydratase: DVA43_18735.
10. (S)-3-Methyl-2-oxopentanoic acid <=> L-Isoleucine. L-Isoleucine + 2-Oxoglutarate <=> (S)-3-Methyl-2-oxopentanoic acid + L-Glutamate (R02199, EC 2.6.1.42). Catalysed by branched-chain amino acid aminotransferase: ilvE.

[Reaction sequence 2]
1. L-Aspartate => 4-Phospho-L-aspartate. ATP + L-Aspartate <=> ADP + 4-Phospho-L-aspartate (R00480, EC 2.7.2.4). Catalysed by aspartate kinase: lysC (DVA43_16390); bifunctional aspartokinase / homoserine dehydrogenase 1: DVA43_14405; bifunctional aspartokinase / homoserine dehydrogenase 2: DVA43_18570.
2. 4-Phospho-L-aspartate => L-Aspartate 4-semialdehyde. L-Aspartate 4-semialdehyde + Orthophosphate + NADP+ <=> 4-Phospho-L-aspartate + NADPH + H+ (R02291, EC 1.2.1.11). Catalysed by aspartate-semialdehyde dehydrogenase: asd (DVA43_19610).
3. L-Aspartate 4-semialdehyde => (2S,4S)-4-Hydroxy-2,3,4,5-tetrahydrodipicolinate. L-Aspartate 4-semialdehyde + Pyruvate <=> (2S,4S)-4-Hydroxy-2,3,4,5-tetrahydrodipicolinate + H2O (R10147, EC 4.3.3.7). Catalysed by 4-hydroxy-tetrahydrodipicolinate synthase: DVA43_01020, DVA43_05460, DVA43_06645.
4. (2S,4S)-4-Hydroxy-2,3,4,5-tetrahydrodipicolinate => 2,3,4,5-Tetrahydrodipicolinate. 2,3,4,5-Tetrahydrodipicolinate + NAD+ + H2O <=> (2S,4S)-4-Hydroxy-2,3,4,5-tetrahydrodipicolinate + NADH + H+ (R04198, EC 1.17.1.8). Catalysed by 4-hydroxy-tetrahydrodipicolinate reductase: DVA43_14285. Alternatively: 2,3,4,5-Tetrahydrodipicolinate + NADP+ + H2O <=> (2S,4S)-4-Hydroxy-2,3,4,5-tetrahydrodipicolinate + NADPH + H+ (R04199, EC 1.17.1.8). Catalysed by 4-hydroxy-tetrahydrodipicolinate reductase: DVA43_14285.
5. 2,3,4,5-Tetrahydrodipicolinate => N-Succinyl-2-L-amino-6-oxoheptanedioate. Succinyl-CoA + 2,3,4,5-Tetrahydrodipicolinate + H2O <=> CoA + N-Succinyl-2-L-amino-6-oxoheptanedioate (R04365, EC 2.3.1.117). Catalysed by 2,3,4,5-tetrahydropyridine-2,6-dicarboxylate N-succinyltransferase: dapD (DVA43_13665).
6. N-Succinyl-2-L-amino-6-oxoheptanedioate => N-Succinyl-LL-2,6-diaminoheptanedioate. N-Succinyl-LL-2,6-diaminoheptanedioate + 2-Oxoglutarate <=> N-Succinyl-2-L-amino-6-oxoheptanedioate + L-Glutamate (R04475, EC 2.6.1.17). Catalysed by acetylornithine/N-succinyldiaminopimelate aminotransferase: DVA43_19900.
7. N-Succinyl-LL-2,6-diaminoheptanedioate => LL-2,6-Diaminoheptanedioate. N-Succinyl-LL-2,6-diaminoheptanedioate + H2O <=> Succinate + LL-2,6-Diaminoheptanedioate (R02734, EC 3.5.1.18). Catalysed by succinyl-diaminopimelate desuccinylase: DVA43_01055.
8. LL-2,6-Diaminoheptanedioate <=> meso-2,6-Diaminoheptanedioate (R02735, EC 5.1.1.7). Catalysed by diaminopimelate epimerase: DVA43_18910.
9. meso-2,6-Diaminoheptanedioate => L-Lysine. meso-2,6-Diaminoheptanedioate <=> L-Lysine + CO2 (R00451, EC 4.1.1.20). Catalysed by diaminopimelate decarboxylase: DVA43_22930.

[Reaction sequence 3 (genes listed for only part of it)]
1. L-Aspartate => 4-Phospho-L-aspartate. Reaction R00480 (lysC, DVA43_14405, DVA43_18570), as in step 1 of reaction sequence 2.
2. 4-Phospho-L-aspartate => L-Aspartate 4-semialdehyde. Reaction R02291 (asd), as in step 2 of reaction sequence 2.
3. L-Aspartate 4-semialdehyde => L-Homoserine. L-Homoserine + NAD+ <=> L-Aspartate 4-semialdehyde + NADH + H+ (R01773, EC 1.1.1.3). Catalysed by bifunctional aspartokinase / homoserine dehydrogenase 1: DVA43_14405; bifunctional aspartokinase / homoserine dehydrogenase 2: DVA43_18570. Alternatively: L-Homoserine + NADP+ <=> L-Aspartate 4-semialdehyde + NADPH + H+ (R01775, EC 1.1.1.3). Catalysed by bifunctional aspartokinase / homoserine dehydrogenase 1: DVA43_14405; bifunctional aspartokinase / homoserine dehydrogenase 2: DVA43_18570.
4. L-Homoserine => O-Succinyl-L-homoserine. Succinyl-CoA + L-Homoserine <=> CoA + O-Succinyl-L-homoserine (R01777, EC 2.3.1.46). Catalysed by homoserine O-succinyltransferase/O-acetyltransferase: DVA43_16465.
5. O-Succinyl-L-homoserine => L-Cystathionine. O-Succinyl-L-homoserine + L-Cysteine <=> L-Cystathionine + Succinate (R03260, EC 2.5.1.48). Catalysed by cystathionine gamma-synthase: DVA43_18565.
6. From the product of step 3: L-Homoserine => O-Phospho-L-homoserine. ATP + L-Homoserine <=> ADP + O-Phospho-L-homoserine (R01771, EC 2.7.1.39). Catalysed by homoserine kinase: DVA43_14400.
7. O-Phospho-L-homoserine => L-Cystathionine. Reaction R13363. No gene is listed for this step.
8. L-Cystathionine => L-Homocysteine. L-Cystathionine + H2O <=> L-Homocysteine + Ammonia + Pyruvate (R01286, EC 4.4.1.13). Catalysed by cysteine-S-conjugate beta-lyase: DVA43_22150; cysteine-S-conjugate beta-lyase: DVA43_07625.
9. L-Homocysteine => L-Methionine. 5-Methyltetrahydrofolate + L-Homocysteine <=> Tetrahydrofolate + L-Methionine (R00946, EC 2.1.1.13). Catalysed by 5-methyltetrahydrofolate--homocysteine methyltransferase: DVA43_16435. Alternatively: 5-Methyltetrahydropteroyltri-L-glutamate + L-Homocysteine <=> Tetrahydropteroyltri-L-glutamate + L-Methionine (R04405, EC 2.1.1.14). Catalysed by 5-methyltetrahydropteroyltriglutamate--homocysteine methyltransferase: DVA43_05585, DVA43_18990.

[Reaction sequence 4]
1. 5-Phospho-alpha-D-ribose 1-diphosphate => 1-(5-Phospho-D-ribosyl)-ATP. 1-(5-Phospho-D-ribosyl)-ATP + Diphosphate <=> ATP + 5-Phospho-alpha-D-ribose 1-diphosphate (R01071, EC 2.4.2.17). Catalysed by ATP phosphoribosyltransferase: DVA43_02910.
2. 1-(5-Phospho-D-ribosyl)-ATP => Phosphoribosyl-AMP. 1-(5-Phospho-D-ribosyl)-ATP + H2O <=> Phosphoribosyl-AMP + Diphosphate (R04035, EC 3.6.1.31). Catalysed by phosphoribosyl-AMP cyclohydrolase / phosphoribosyl-ATP pyrophosphohydrolase: DVA43_02875.
3. Phosphoribosyl-AMP => 5-(5-Phospho-D-ribosylaminoformimino)-1-(5-phosphoribosyl)-imidazole-4-carboxamide. Phosphoribosyl-AMP + H2O <=> 5-(5-Phospho-D-ribosylaminoformimino)-1-(5-phosphoribosyl)-imidazole-4-carboxamide (R04037, EC 3.5.4.19). Catalysed by phosphoribosyl-AMP cyclohydrolase / phosphoribosyl-ATP pyrophosphohydrolase: DVA43_02875.
4. 5-(5-Phospho-D-ribosylaminoformimino)-1-(5-phosphoribosyl)-imidazole-4-carboxamide <=> N-(5'-Phospho-D-1'-ribulosylformimino)-5-amino-1-(5''-phospho-D-ribosyl)-4-imidazolecarboxamide (R04640, EC 5.3.1.16). Catalysed by phosphoribosylformimino-5-aminoimidazole carboxamide ribotide isomerase: hisA (DVA43_02885).
5. N-(5'-Phospho-D-1'-ribulosylformimino)-5-amino-1-(5''-phospho-D-ribosyl)-4-imidazolecarboxamide => D-erythro-1-(Imidazol-4-yl)glycerol 3-phosphate. N-(5'-Phospho-D-1'-ribulosylformimino)-5-amino-1-(5''-phospho-D-ribosyl)-4-imidazolecarboxamide + L-Glutamine <=> D-erythro-1-(Imidazol-4-yl)glycerol 3-phosphate + 1-(5'-Phosphoribosyl)-5-amino-4-imidazolecarboxamide + L-Glutamate (R04558, EC 4.3.2.10). Catalysed by imidazole glycerol-phosphate synthase subunit HisF: hisF (DVA43_02880); imidazole glycerol-phosphate synthase subunit HisH: hisH (DVA43_02890).
6. D-erythro-1-(Imidazol-4-yl)glycerol 3-phosphate => 3-(Imidazol-4-yl)-2-oxopropyl phosphate. D-erythro-1-(Imidazol-4-yl)glycerol 3-phosphate <=> 3-(Imidazol-4-yl)-2-oxopropyl phosphate + H2O (R03457, EC 4.2.1.19). Catalysed by imidazoleglycerol-phosphate dehydratase / histidinol-phosphatase: DVA43_02895.
7. 3-(Imidazol-4-yl)-2-oxopropyl phosphate => L-Histidinol phosphate. L-Histidinol phosphate + 2-Oxoglutarate <=> 3-(Imidazol-4-yl)-2-oxopropyl phosphate + L-Glutamate (R03243, EC 2.6.1.9). Catalysed by histidinol-phosphate aminotransferase: DVA43_02900.
8. L-Histidinol phosphate => L-Histidinol. L-Histidinol phosphate + H2O <=> L-Histidinol + Orthophosphate (R03013, EC 3.1.3.15). Catalysed by imidazoleglycerol-phosphate dehydratase / histidinol-phosphatase: DVA43_02895.
9. L-Histidinol => L-Histidinal. L-Histidinol + NAD+ <=> L-Histidinal + NADH + H+ (R03012, EC 1.1.1.23). Catalysed by histidinol dehydrogenase: hisD (DVA43_02905).
10. L-Histidinal => L-Histidine. L-Histidinal + H2O + NAD+ <=> L-Histidine + NADH + H+ (R01163, EC 1.1.1.23). Catalysed by histidinol dehydrogenase: hisD.

[Reaction sequence 5]
1. Phosphoenolpyruvate + D-Erythrose 4-phosphate => 2-Dehydro-3-deoxy-D-arabino-heptonate 7-phosphate. Phosphoenolpyruvate + D-Erythrose 4-phosphate + H2O <=> 2-Dehydro-3-deoxy-D-arabino-heptonate 7-phosphate + Orthophosphate (R01826, EC 2.5.1.54). Catalysed by 3-deoxy-7-phosphoheptulonate synthase: DVA43_00140, DVA43_08140, DVA43_11195.
2. 2-Dehydro-3-deoxy-D-arabino-heptonate 7-phosphate => 3-Dehydroquinate. 2-Dehydro-3-deoxy-D-arabino-heptonate 7-phosphate <=> 3-Dehydroquinate + Orthophosphate (R03083, EC 4.2.3.4). Catalysed by 3-dehydroquinate synthase: DVA43_19815.
3. 3-Dehydroquinate => 3-Dehydroshikimate. 3-Dehydroquinate <=> 3-Dehydroshikimate + H2O (R03084, EC 4.2.1.10). Catalysed by 3-dehydroquinate dehydratase II: aroQ (DVA43_20415).
4. 3-Dehydroshikimate => Shikimate. Shikimate + NADP+ <=> 3-Dehydroshikimate + NADPH + H+ (R02413, EC 1.1.1.25). Catalysed by shikimate dehydrogenase: DVA43_20270.
5. Shikimate => Shikimate 3-phosphate. ATP + Shikimate <=> ADP + Shikimate 3-phosphate (R02412, EC 2.7.1.71). Catalysed by shikimate kinase: DVA43_12945, DVA43_19810.
6. Shikimate 3-phosphate => 5-O-(1-Carboxyvinyl)-3-phosphoshikimate. Phosphoenolpyruvate + Shikimate 3-phosphate <=> Orthophosphate + 5-O-(1-Carboxyvinyl)-3-phosphoshikimate (R03460, EC 2.5.1.19). Catalysed by 3-phosphoshikimate 1-carboxyvinyltransferase: aroA (DVA43_10100).
7. 5-O-(1-Carboxyvinyl)-3-phosphoshikimate => Chorismate. 5-O-(1-Carboxyvinyl)-3-phosphoshikimate <=> Chorismate + Orthophosphate (R01714, EC 4.2.3.5). Catalysed by chorismate synthase: DVA43_01490.

[Reaction sequence 6]
1. Chorismate => Anthranilate. Chorismate + Ammonia <=> Anthranilate + Pyruvate + H2O (R00985, EC 4.1.3.27). Catalysed by anthranilate synthase component I: DVA43_04720; anthranilate synthase/phosphoribosyltransferase: DVA43_04715. Alternatively: Chorismate + L-Glutamine <=> Anthranilate + Pyruvate + L-Glutamate (R00986, EC 4.1.3.27). Catalysed by anthranilate synthase component I: DVA43_04720; anthranilate synthase/phosphoribosyltransferase: DVA43_04715.
2. Anthranilate => N-(5-Phospho-D-ribosyl)anthranilate. N-(5-Phospho-D-ribosyl)anthranilate + Diphosphate <=> Anthranilate + 5-Phospho-alpha-D-ribose 1-diphosphate (R01073, EC 2.4.2.18). Catalysed by anthranilate synthase/phosphoribosyltransferase: DVA43_04715.
3. N-(5-Phospho-D-ribosyl)anthranilate <=> 1-(2-Carboxyphenylamino)-1-deoxy-D-ribulose 5-phosphate (R03509, EC 5.3.1.24). Catalysed by indole-3-glycerol phosphate synthase / phosphoribosylanthranilate isomerase: DVA43_04710.
4. 1-(2-Carboxyphenylamino)-1-deoxy-D-ribulose 5-phosphate => Indoleglycerol phosphate. 1-(2-Carboxyphenylamino)-1-deoxy-D-ribulose 5-phosphate <=> Indoleglycerol phosphate + CO2 + H2O (R03508, EC 4.1.1.48). Catalysed by indole-3-glycerol phosphate synthase / phosphoribosylanthranilate isomerase: DVA43_04710.
5. Indoleglycerol phosphate => L-Tryptophan. L-Serine + Indoleglycerol phosphate <=> L-Tryptophan + D-Glyceraldehyde 3-phosphate + H2O (R02722, EC 4.2.1.20). Catalysed by tryptophan synthase alpha chain: DVA43_04700; tryptophan synthase beta chain: trpB (DVA43_04705).

[Reaction sequence 7]
1. Glycerone phosphate <=> D-Glyceraldehyde 3-phosphate. D-Glyceraldehyde 3-phosphate <=> Glycerone phosphate (R01015, EC 5.3.1.1). Catalysed by triosephosphate isomerase (TIM): DVA43_18475.
2. D-Glyceraldehyde 3-phosphate <=> 3-Phospho-D-glyceroyl phosphate. D-Glyceraldehyde 3-phosphate + Orthophosphate + NAD+ <=> 3-Phospho-D-glyceroyl phosphate + NADH + H+ (R01061, EC 1.2.1.12). Catalysed by glyceraldehyde 3-phosphate dehydrogenase (phosphorylating): gap (DVA43_05435), DVA43_08475.
3. 3-Phospho-D-glyceroyl phosphate <=> 3-Phospho-D-glycerate. ATP + 3-Phospho-D-glycerate <=> ADP + 3-Phospho-D-glyceroyl phosphate (R01512, EC 2.7.2.3). Catalysed by phosphoglycerate kinase: DVA43_22625.
4. 3-Phospho-D-glycerate <=> 2-Phospho-D-glycerate. 2-Phospho-D-glycerate <=> 3-Phospho-D-glycerate (R01518, EC 5.4.2.11, 5.4.2.12). Catalysed by 2,3-bisphosphoglycerate-dependent phosphoglycerate mutase: DVA43_11190; 2,3-bisphosphoglycerate-independent phosphoglycerate mutase: DVA43_16980; 2,3-bisphosphoglycerate-dependent phosphoglycerate mutase: DVA43_14455.
5. 2-Phospho-D-glycerate <=> Phosphoenolpyruvate. 2-Phospho-D-glycerate <=> Phosphoenolpyruvate + H2O (R00658, EC 4.2.1.11). Catalysed by enolase 1/2/3: DVA43_23210.
6. Phosphoenolpyruvate => Pyruvate. ATP + Pyruvate <=> ADP + Phosphoenolpyruvate (R00200, EC 2.7.1.40). Catalysed by pyruvate kinase: pyk (DVA43_03700), DVA43_07995.

[Reaction sequence 8]
1. L-Glutamate => N-Acetyl-L-glutamate. Acetyl-CoA + L-Glutamate <=> CoA + N-Acetyl-L-glutamate (R00259, EC 2.3.1.1). Catalysed by amino-acid N-acetyltransferase: DVA43_23055.
2. N-Acetyl-L-glutamate => N-Acetyl-L-glutamate 5-phosphate. ATP + N-Acetyl-L-glutamate <=> ADP + N-Acetyl-L-glutamate 5-phosphate (R02649, EC 2.7.2.8). Catalysed by acetylglutamate kinase: argB (DVA43_18615).
3. N-Acetyl-L-glutamate 5-phosphate => N-Acetyl-L-glutamate 5-semialdehyde. N-Acetyl-L-glutamate 5-semialdehyde + Orthophosphate + NADP+ <=> N-Acetyl-L-glutamate 5-phosphate + NADPH + H+ (R03443, EC 1.2.1.38). Catalysed by N-acetyl-gamma-glutamyl-phosphate reductase: DVA43_18610.
4. N-Acetyl-L-glutamate 5-semialdehyde => N-Acetylornithine. N-Acetylornithine + 2-Oxoglutarate <=> N-Acetyl-L-glutamate 5-semialdehyde + L-Glutamate (R02283, EC 2.6.1.11). Catalysed by acetylornithine/N-succinyldiaminopimelate aminotransferase: DVA43_19900.
5. N-Acetylornithine => L-Ornithine. N-Acetylornithine + H2O <=> Acetate + L-Ornithine (R00669, EC 3.5.1.16). Catalysed by acetylornithine deacetylase: DVA43_18605.

[Reaction sequence 9]
1. D-Fructose 6-phosphate + D-Glyceraldehyde 3-phosphate <=> D-Erythrose 4-phosphate + D-Xylulose 5-phosphate (R01067, EC 2.2.1.1). Catalysed by transketolase: tkt (DVA43_01095), DVA43_12135, DVA43_12140, tkt (DVA43_22610).
2. D-Erythrose 4-phosphate + D-Fructose 6-phosphate <=> Sedoheptulose 7-phosphate + D-Glyceraldehyde 3-phosphate. Sedoheptulose 7-phosphate + D-Glyceraldehyde 3-phosphate <=> D-Erythrose 4-phosphate + D-Fructose 6-phosphate (R08575, EC 2.2.1.2). Catalysed by transaldolase: tal (DVA43_01100), tal (DVA43_14370).
3. Sedoheptulose 7-phosphate + D-Glyceraldehyde 3-phosphate <=> D-Ribose 5-phosphate + D-Xylulose 5-phosphate (R01641, EC 2.2.1.1). Catalysed by transketolase: tkt, DVA43_12135, DVA43_12140.
4. D-Xylulose 5-phosphate <=> D-Ribulose 5-phosphate. D-Ribulose 5-phosphate <=> D-Xylulose 5-phosphate (R01529, EC 5.1.3.1). Catalysed by ribulose-phosphate 3-epimerase: DVA43_19830.
5. D-Ribulose 5-phosphate <=> D-Ribose 5-phosphate. D-Ribose 5-phosphate <=> D-Ribulose 5-phosphate (R01056, EC 5.3.1.6). Catalysed by ribose 5-phosphate isomerase A: DVA43_22655.

[Reaction sequence 10]
1. 3-Phospho-D-glycerate <=> 3-Phosphonooxypyruvate. 3-Phospho-D-glycerate + NAD+ <=> 3-Phosphonooxypyruvate + NADH + H+ (R01513, EC 1.1.1.95). Catalysed by D-3-phosphoglycerate dehydrogenase / 2-oxoglutarate reductase: DVA43_10720, DVA43_22665.
2. 3-Phosphonooxypyruvate <=> O-Phospho-L-serine. O-Phospho-L-serine + 2-Oxoglutarate <=> 3-Phosphonooxypyruvate + L-Glutamate (R04173, EC 2.6.1.52). Catalysed by phosphoserine aminotransferase: DVA43_10105.
3. O-Phospho-L-serine => L-Serine. O-Phospho-L-serine + H2O <=> L-Serine + Orthophosphate (R00582, EC 3.1.3.3). Catalysed by phosphoserine phosphatase: DVA43_14495.

[Reaction sequence 11]
1. Chorismate <=> Prephenate (R01715, EC 5.4.99.5). Catalysed by chorismate mutase / prephenate dehydratase: DVA43_00155; chorismate mutase / prephenate dehydrogenase: DVA43_00145.
2. Prephenate => Phenylpyruvate. Prephenate <=> Phenylpyruvate + H2O + CO2 (R01373, EC 4.2.1.51). Catalysed by chorismate mutase / prephenate dehydratase: DVA43_00155.
3. Phenylpyruvate => L-Phenylalanine. L-Phenylalanine + 2-Oxoglutarate <=> Phenylpyruvate + L-Glutamate (R00694, EC 2.6.1.1, 2.6.1.57, 2.6.1.9). Catalysed by aspartate aminotransferase: DVA43_10000; histidinol-phosphate aminotransferase: DVA43_02900; aromatic-amino-acid transaminase: DVA43_16265.

[Reaction sequence 12]
1. Chorismate => Prephenate. Reaction R01715 (DVA43_00155, DVA43_00145), as in step 1 of reaction sequence 11.
2. Prephenate => 3-(4-Hydroxyphenyl)pyruvate. Prephenate + NAD+ <=> 3-(4-Hydroxyphenyl)pyruvate + CO2 + NADH + H+ (R01728, EC 1.3.1.12). Catalysed by chorismate mutase / prephenate dehydrogenase: DVA43_00145.
3. 3-(4-Hydroxyphenyl)pyruvate => L-Tyrosine. L-Tyrosine + 2-Oxoglutarate <=> 3-(4-Hydroxyphenyl)pyruvate + L-Glutamate (R00734, EC 2.6.1.1, 2.6.1.57, 2.6.1.9). Catalysed by aspartate aminotransferase: DVA43_10000; histidinol-phosphate aminotransferase: DVA43_02900; aromatic-amino-acid transaminase: DVA43_16265.

[Reaction sequence 13]
1. Oxaloacetate + Acetyl-CoA => Citrate. Citrate + CoA <=> Acetyl-CoA + H2O + Oxaloacetate (R00351, EC 2.3.3.1). Catalysed by citrate synthase: DVA43_11345.
2. Citrate => Isocitrate. Citrate <=> cis-Aconitate + H2O (R01325, EC 4.2.1.3). Catalysed by aconitate hydratase 2 / 2-methylisocitrate dehydratase: acnB (DVA43_13895); aconitate hydratase A / 2-methylisocitrate dehydratase: acnA (DVA43_04800). Then: Isocitrate <=> cis-Aconitate + H2O (R01900, EC 4.2.1.3). Catalysed by aconitate hydratase 2 / 2-methylisocitrate dehydratase: acnB; aconitate hydratase A / 2-methylisocitrate dehydratase: acnA. Alternatively: Citrate <=> Isocitrate (R01324, EC 4.2.1.3). Catalysed by aconitate hydratase 2 / 2-methylisocitrate dehydratase: acnB; aconitate hydratase A / 2-methylisocitrate dehydratase: acnA.
3. Isocitrate => 2-Oxoglutarate. Isocitrate + NADP+ <=> Oxalosuccinate + NADPH + H+ (R01899, EC 1.1.1.42). Catalysed by isocitrate dehydrogenase: DVA43_08585, DVA43_08860. Then: Oxalosuccinate <=> 2-Oxoglutarate + CO2 (R00268, EC 1.1.1.42). Catalysed by isocitrate dehydrogenase: DVA43_08585, DVA43_08860. Alternatively: Isocitrate + NADP+ <=> 2-Oxoglutarate + CO2 + NADPH + H+ (R00267, EC 1.1.1.42). Catalysed by isocitrate dehydrogenase: DVA43_08585, DVA43_08860.

[Reaction sequence 14]
1. L-Glutamate => L-Glutamyl 5-phosphate. ATP + L-Glutamate <=> ADP + L-Glutamyl 5-phosphate (R00239, EC 2.7.2.11). Catalysed by glutamate 5-kinase: DVA43_13300.
2. L-Glutamyl 5-phosphate => L-Glutamate 5-semialdehyde. L-Glutamate 5-semialdehyde + Orthophosphate + NADP+ <=> L-Glutamyl 5-phosphate + NADPH + H+ (R03313, EC 1.2.1.41). Catalysed by glutamate-5-semialdehyde dehydrogenase: proA (DVA43_13295).
3. L-Glutamate 5-semialdehyde => (S)-1-Pyrroline-5-carboxylate. L-Glutamate 5-semialdehyde <=> (S)-1-Pyrroline-5-carboxylate + H2O (R03314). Non-enzymatic.
4. (S)-1-Pyrroline-5-carboxylate => L-Proline. L-Proline + NADP+ <=> (S)-1-Pyrroline-5-carboxylate + NADPH + H+ (R01251, EC 1.5.1.2). Catalysed by pyrroline-5-carboxylate reductase: DVA43_12955.

[Reaction sequence 15]
1. Carbamoyl phosphate + L-Ornithine => L-Citrulline. Carbamoyl phosphate + L-Ornithine <=> Orthophosphate + L-Citrulline (R01398, EC 2.1.3.3). Catalysed by ornithine carbamoyltransferase: argF (DVA43_15255).
2. L-Citrulline + L-Aspartate => N-(L-Arginino)succinate. ATP + L-Citrulline + L-Aspartate <=> AMP + Diphosphate + N-(L-Arginino)succinate (R01954, EC 6.3.4.5). Catalysed by argininosuccinate synthase: DVA43_20835.
3. N-(L-Arginino)succinate => L-Arginine + Fumarate. N-(L-Arginino)succinate <=> Fumarate + L-Arginine (R01086, EC 4.3.2.1). Catalysed by argininosuccinate lyase: DVA43_18620.

[Reaction sequence 16]
1. L-Serine => O-Acetyl-L-serine. L-Serine + Acetyl-CoA <=> O-Acetyl-L-serine + CoA (R00586, EC 2.3.1.30). Catalysed by serine O-acetyltransferase: DVA43_16955.
2. O-Acetyl-L-serine + Hydrogen sulfide => L-Cysteine. O-Acetyl-L-serine + Hydrogen sulfide <=> L-Cysteine + Acetate (R00897, EC 2.5.1.47). Catalysed by cysteine synthase: cysK (DVA43_01195), DVA43_12645.

[Reaction sequence 17 (genes listed for only part of it)]
1. Pyruvate => (R)-2-Methylmalate. Reaction R07399. No gene is listed for this step.
2. (R)-2-Methylmalate => 2-Methylmaleate. (R)-2-Methylmalate <=> 2-Methylmaleate + H2O (R03896, EC 4.2.1.35). Catalysed by 3-isopropylmalate/(R)-2-methylmalate dehydratase large subunit: leuC (DVA43_14130); 3-isopropylmalate/(R)-2-methylmalate dehydratase small subunit: leuD (DVA43_14135).
3. 2-Methylmaleate => D-erythro-3-Methylmalate. 2-Methylmaleate + H2O <=> D-erythro-3-Methylmalate (R03898, EC 4.2.1.35). Catalysed by 3-isopropylmalate/(R)-2-methylmalate dehydratase large subunit: leuC; 3-isopropylmalate/(R)-2-methylmalate dehydratase small subunit: leuD.
4. D-erythro-3-Methylmalate => 2-Oxobutanoate. 2-Oxobutanoate + CO2 + NADH + H+ <=> D-erythro-3-Methylmalate + NAD+ (R00994, EC 1.1.1.85). Catalysed by 3-isopropylmalate dehydrogenase: leuB (DVA43_14125).

[Reaction sequence 18 (genes listed for only part of it)]
1. L-Methionine => S-Adenosyl-L-methionine. Orthophosphate + Diphosphate + S-Adenosyl-L-methionine <=> ATP + L-Methionine + H2O (R00177, EC 2.5.1.6). Catalysed by S-adenosylmethionine synthetase: metK (DVA43_22475).
2. S-Adenosyl-L-methionine => S-Adenosyl-L-homocysteine. Reaction R10404. No gene is listed for this step.
3. S-Adenosyl-L-homocysteine => S-Ribosyl-L-homocysteine. S-Adenosyl-L-homocysteine + H2O <=> S-Ribosyl-L-homocysteine + Adenine (R00194, EC 3.2.2.9). Catalysed by adenosylhomocysteine nucleosidase: mtnN (DVA43_13695).
4. S-Ribosyl-L-homocysteine => L-Homocysteine. S-Ribosyl-L-homocysteine <=> (S)-4,5-Dihydroxypentane-2,3-dione + L-Homocysteine (R01291, EC 4.4.1.21). Catalysed by S-ribosylhomocysteine lyase: DVA43_23550.
5. L-Homocysteine => L-Cystathionine. Reaction R10305. No gene is listed for this step.
6. L-Cystathionine => L-Cysteine. Reaction R01001. No gene is listed for this step.

[Reaction sequence 19 (genes listed for only part of it)]
1. D-Ribulose 5-phosphate + Formaldehyde <=> D-arabino-Hex-3-ulose 6-phosphate. Reaction R05338. No gene is listed for this step.
2. D-arabino-Hex-3-ulose 6-phosphate <=> D-Fructose 6-phosphate. Reaction R05339. No gene is listed for this step.
3. D-Fructose 6-phosphate <=> D-Fructose 1,6-bisphosphate. ATP + D-Fructose 6-phosphate <=> ADP + D-Fructose 1,6-bisphosphate (R00756, EC 2.7.1.11). Catalysed by 6-phosphofructokinase 1: pfkA (DVA43_18455); 6-phosphofructokinase 2: DVA43_08240.
4. D-Fructose 1,6-bisphosphate <=> D-Glyceraldehyde 3-phosphate. D-Fructose 1,6-bisphosphate <=> Glycerone phosphate + D-Glyceraldehyde 3-phosphate (R01068, EC 4.1.2.13). Catalysed by fructose-bisphosphate aldolase, class II: DVA43_16125, DVA43_22630; fructose-bisphosphate aldolase, class I: DVA43_02545.

[Further reactions]
  N-Acetyl-L-citrulline => L-Citrulline. N-Acetyl-L-citrulline + H2O <=> Acetate + L-Citrulline (R09107, EC 3.5.1.16). Catalysed by acetylornithine deacetylase: DVA43_18605.
  L-Threonine => 2-Oxobutanoate. L-Threonine <=> 2-Oxobutanoate + Ammonia (R00996, EC 4.3.1.19). Catalysed by threonine dehydratase: ilvA (DVA43_18740).
  O-Phospho-L-homoserine => L-Threonine. O-Phospho-L-homoserine + H2O <=> L-Threonine + Orthophosphate (R01466, EC 4.2.3.1). Catalysed by threonine synthase: DVA43_14395.
  Prephenate => L-Arogenate. Oxaloacetate + L-Arogenate <=> L-Aspartate + Prephenate (R01731, EC 2.6.1.57). Catalysed by aromatic-amino-acid transaminase: DVA43_16265.
  L-Arogenate => L-Phenylalanine. L-Arogenate <=> L-Phenylalanine + H2O + CO2 (R00691, EC 4.2.1.51). Catalysed by chorismate mutase / prephenate dehydratase: DVA43_00155.
  D-Ribose 5-phosphate => 5-Phospho-alpha-D-ribose 1-diphosphate. ATP + D-Ribose 5-phosphate <=> AMP + 5-Phospho-alpha-D-ribose 1-diphosphate (R01049, EC 2.7.6.1). Catalysed by ribose-phosphate pyrophosphokinase: DVA43_04385.
  L-Aspartate 4-semialdehyde => L-2,4-Diaminobutanoate. L-Glutamate + L-Aspartate 4-semialdehyde <=> 2-Oxoglutarate + L-2,4-Diaminobutanoate (R06977, EC 2.6.1.76). Catalysed by diaminobutyrate-2-oxoglutarate transaminase: DVA43_02395.
  3-Methyl-2-oxobutanoic acid => alpha-Isopropylmalate. alpha-Isopropylmalate + CoA <=> Acetyl-CoA + 3-Methyl-2-oxobutanoic acid + H2O (R01213, EC 2.3.3.13). Catalysed by 2-isopropylmalate synthase: leuA (DVA43_09595), DVA43_14120.
  alpha-Isopropylmalate => (2R,3S)-3-Isopropylmalate. (2R,3S)-3-Isopropylmalate <=> alpha-Isopropylmalate (R10170, EC 4.2.1.33). Catalysed by 3-isopropylmalate/(R)-2-methylmalate dehydratase large subunit: leuC; 3-isopropylmalate/(R)-2-methylmalate dehydratase small subunit: leuD.
  (2R,3S)-3-Isopropylmalate => 4-Methyl-2-oxopentanoate. (2R,3S)-3-Isopropylmalate + NAD+ <=> 4-Methyl-2-oxopentanoate + CO2 + NADH + H+ (R10052, EC 1.1.1.85). Catalysed by 3-isopropylmalate dehydrogenase: leuB.
  L-Aspartate <=> Oxaloacetate. L-Aspartate + 2-Oxoglutarate <=> Oxaloacetate + L-Glutamate (R00355, EC 2.6.1.1). Catalysed by aspartate aminotransferase: DVA43_10000.
  L-Aspartate => L-Asparagine. ATP + L-Aspartate + Ammonia <=> AMP + Diphosphate + L-Asparagine (R00483, EC 6.3.1.1). Catalysed by aspartate--ammonia ligase: DVA43_18060.
  L-Aspartate => L-Asparagine. ATP + L-Aspartate + L-Glutamine + H2O <=> AMP + Diphosphate + L-Asparagine + L-Glutamate (R00578, EC 6.3.5.4). Catalysed by asparagine synthase (glutamine-hydrolysing): DVA43_11500.
  L-Glutamate => L-Glutamine. ATP + L-Glutamate + Ammonia <=> ADP + Orthophosphate + L-Glutamine (R00253, EC 6.3.1.2). Catalysed by glutamine synthetase: DVA43_18215.
  L-Glutamine => L-Glutamate. 2 L-Glutamate + NADP+ <=> L-Glutamine + 2-Oxoglutarate + NADPH + H+ (R00114, EC 1.4.1.13). Catalysed by glutamate synthase (NADPH) large chain: DVA43_20580; glutamate synthase (NADPH) small chain: DVA43_20575.
  L-Threonine <=> Glycine. L-Threonine <=> Glycine + Acetaldehyde (R00751, EC 4.1.2.48). Catalysed by threonine aldolase: DVA43_10285.
  Glycine <=> L-Serine. 5,10-Methylenetetrahydrofolate + Glycine + H2O <=> Tetrahydrofolate + L-Serine (R00945, EC 2.1.2.1). Catalysed by glycine hydroxymethyltransferase: DVA43_00420.
  L-Serine => Pyruvate. L-Serine <=> Pyruvate + Ammonia (R00220, EC 4.3.1.17, 4.3.1.19). Catalysed by L-serine dehydratase: DVA43_04035, DVA43_23125; threonine dehydratase: ilvA.
  2-Oxoglutarate <=> L-Glutamate. L-Alanine + 2-Oxoglutarate <=> Pyruvate + L-Glutamate (R00258, EC 2.6.1.2). Catalysed by alanine-synthesizing transaminase: DVA43_01685.
  (S)-1-Pyrroline-5-carboxylate => L-Proline. L-Proline + NAD+ <=> (S)-1-Pyrroline-5-carboxylate + NADH + H+ (R01248, EC 1.5.1.2). Catalysed by pyrroline-5-carboxylate reductase: DVA43_12955.
  O-Phospho-L-serine => L-Cysteine. O-Phospho-L-serine + Hydrogen sulfide <=> L-Cysteine + Orthophosphate (R07274, EC 2.5.1.47). Catalysed by cysteine synthase: cysK, DVA43_12645.
  O-Acetyl-L-serine => S-Sulfo-L-cysteine. O-Acetyl-L-serine + Thiosulfate <=> S-Sulfo-L-cysteine + Acetate (R03132, EC 2.5.1.144). Catalysed by S-sulfo-L-cysteine synthase (O-acetyl-L-serine-dependent): DVA43_01165.
  L-Histidinol => L-Histidine. L-Histidinol + 2 NAD+ + H2O <=> L-Histidine + 2 NADH + 2 H+ (R01158, EC 1.1.1.23). Catalysed by histidinol dehydrogenase: hisD.
  L-Leucine <=> 4-Methyl-2-oxopentanoate. L-Leucine + 2-Oxoglutarate <=> 4-Methyl-2-oxopentanoate + L-Glutamate (R01090, EC 2.6.1.42). Catalysed by branched-chain amino acid aminotransferase: ilvE.

The pathway described above: Biosynthesis of amino acids - Leclercia sp. W6
KEGG pathway ley01230
Class: Pathway map

[Modules complete in this genome]
  Valine/isoleucine biosynthesis, pyruvate => valine / 2-oxobutanoate => isoleucine (M00019)
  Serine biosynthesis, glycerate-3P => serine (M00020)
  Cysteine biosynthesis, serine => cysteine (M00021)
  Shikimate pathway, phosphoenolpyruvate + erythrose-4P => chorismate (M00022)
  Tryptophan biosynthesis, chorismate => tryptophan (M00023)
  Phenylalanine biosynthesis, chorismate => phenylpyruvate => phenylalanine (M00024)
  Tyrosine biosynthesis, chorismate => HPP => tyrosine (M00025)
  Histidine biosynthesis, PRPP => histidine (M00026)
  Ornithine biosynthesis, glutamate => ornithine (M00028)
  Citrate cycle, first carbon oxidation, oxaloacetate => 2-oxoglutarate (M00010)
  Glycolysis, core module involving three-carbon compounds (M00002)
  PRPP biosynthesis, ribose-5P => PRPP (M00005)
  Pentose phosphate pathway, non-oxidative phase, fructose-6P => ribose-5P (M00007)
  Proline biosynthesis, glutamate => proline (M00015)
  Lysine biosynthesis, succinyl-DAP pathway, aspartate => lysine (M00016)
  Methionine biosynthesis, aspartate => homoserine => methionine (M00017)
  Threonine biosynthesis, aspartate => homoserine => threonine (M00018)
  Isoleucine biosynthesis, threonine => 2-oxobutanoate => isoleucine (M00570)
  Leucine biosynthesis, 2-oxoisovalerate => 2-oxoisocaproate (M00432)
  Arginine biosynthesis, ornithine => arginine (M00844)
